1415775.6 (emmamglass/PATHGENN): Drug metabolism - other enzymes
Organism: Clostridium baratii str. Sullivan
10 reactions and 12 genes.
The model file names no subsystems; reactions are grouped by the subsystem or pathway that their identifiers have in BiGG, VMH, KEGG or MetaCyc, so a group may be only a fragment of its pathway.
Identifiers like cbv:U729_3046 are KEGG genes, often of other species, which seem to stand in for this genome's matching genes.

1. 6-Methylthiopurine 5'-Monophosphate Ribonucleotide:Diphosphate Phospho-D-Ribosyltransferase, EC 2.4.2.8
   6-Methylmercaptopurine + PRPP ⇌ 6-Methylthioinosine-5'-monophosphate + PPi + H+  (cytosol)
   Genes: cbv:U729_3046 or cbv:U729_1280

2. 6-Thioinosine 5'-Monophosphate:Diphosphate Phospho-D-Ribosyltransferase, EC 2.4.2.8
   Mercaptopurine + PRPP ⇌ 6-Thioinosine 5'-monophosphate + PPi + H+  (cytosol)
   Genes: cbv:U729_3046 or cbv:U729_1280

3. 6-thioinosine 5'-monophosphate:NAD+ oxidoreductase, EC 1.1.1.205
   6-Thioinosine 5'-monophosphate + H2O + NAD ⇌ 6-Thioxanthine 5'-monophosphate + NADH + H+  (cytosol)
   Genes: cbv:U729_1489 or mjh:JH146_0021

4. 6-Thioxanthine 5'-Monophosphate:L-Glutamine Amido-Ligase (Amp-Forming), EC 6.3.5.2
   H2O + ATP + L-Glutamine + 6-Thioxanthine 5'-monophosphate ⇌ 6-Thioguanosine monophosphate + PPi + AMP + L-Glutamate + 3 H+  (cytosol)
   Genes: cbv:U729_1490

5. 6-Thioguanosine Monophosphate:Diphosphate Phospho-D-Ribosyltransferase, EC 2.4.2.8
   Thioguanine + PRPP ⇌ 6-Thioguanosine monophosphate + PPi + H+  (cytosol)
   Genes: cbv:U729_3046 or cbv:U729_1280

6. ATP:5-fluorodeoxyuridine 5'-phosphotransferase, EC 2.7.1.21
   Floxuridine + ATP ⇌ 5-Fluorodeoxyuridine monophosphate + ADP + H+  (cytosol)
   Genes: cbv:U729_1612

7. 5,6-dihydro-5-fluorouracil amidohydrolase, EC 3.5.2.2
   5-Fluorodihydrouracil + H2O ⇌ 2-Fluoro-3-ureidopropionic acid + H+  (cytosol)
   Genes: cbv:U729_724

8. 5'-deoxy-5-fluorocytidine aminohydrolase, EC 3.5.4.5
   5'-Deoxy-5-fluorocytidine + H2O + H+ ⇌ Doxifluridine + NH3  (cytosol)
   Genes: cbv:U729_34

9. 5-fluorouridine:phosphate alpha-D-ribosyltransferase, EC 2.4.2.3
   5-FU + Ribose 1-phosphate → 5-Fluorouridine + Phosphate  (cytosol)
   Genes: cbv:U729_274

10. ATP:5-fluorouridine 5'-phosphotransferase, EC 2.7.1.48
   5-Fluorouridine + ATP ⇌ 5-Fluorouridine monophosphate + ADP + H+  (cytosol)
   Genes: cbv:U729_283 or cbv:U729_396 or cbv:U729_2564